A KEGG organism pathway
Organism: Nocardioides piscis (Prokaryotes > Bacteria > Actinomycetota > Nocardioides)
Genes are placed on KEGG's reference pathway by orthology. The organism may not use every step.

Reaction sequence 1
(1) Glycerone phosphate <=> D-Glyceraldehyde 3-phosphate. D-Glyceraldehyde 3-phosphate <=> Glycerone phosphate (R01015, EC 5.3.1.1). Catalysed by triosephosphate isomerase (TIM): G7071_15550.
(2) D-Glyceraldehyde 3-phosphate <=> 3-Phospho-D-glyceroyl phosphate. D-Glyceraldehyde 3-phosphate + Orthophosphate + NAD+ <=> 3-Phospho-D-glyceroyl phosphate + NADH + H+ (R01061, EC 1.2.1.12). Catalysed by glyceraldehyde 3-phosphate dehydrogenase (phosphorylating): gap (G7071_15560).
(3) 3-Phospho-D-glyceroyl phosphate <=> 3-Phospho-D-glycerate. ATP + 3-Phospho-D-glycerate <=> ADP + 3-Phospho-D-glyceroyl phosphate (R01512, EC 2.7.2.3). Catalysed by phosphoglycerate kinase: G7071_15555.
(4) 3-Phospho-D-glycerate <=> 2-Phospho-D-glycerate. 2-Phospho-D-glycerate <=> 3-Phospho-D-glycerate (R01518, EC 5.4.2.11). Catalysed by 2,3-bisphosphoglycerate-dependent phosphoglycerate mutase: G7071_07455; 2,3-bisphosphoglycerate-dependent phosphoglycerate mutase: G7071_10165, G7071_14525.
(5) 2-Phospho-D-glycerate <=> Phosphoenolpyruvate. 2-Phospho-D-glycerate <=> Phosphoenolpyruvate + H2O (R00658, EC 4.2.1.11). Catalysed by enolase 1/2/3: eno (G7071_01185).
(6) Phosphoenolpyruvate => Pyruvate. ATP + Pyruvate <=> ADP + Phosphoenolpyruvate (R00200, EC 2.7.1.40). Catalysed by pyruvate kinase: pyk (G7071_13435).

Reaction sequence 2
(1) 2-Oxoglutarate + Enzyme N6-(lipoyl)lysine => [Dihydrolipoyllysine-residue succinyltransferase] S-succinyldihydrolipoyllysine. 2-Oxoglutarate + Thiamin diphosphate <=> 3-Carboxy-1-hydroxypropyl-ThPP + CO2 (R00621, EC 1.2.4.2). Catalysed by multifunctional 2-oxoglutarate metabolism enzyme: G7071_11035. Then: 3-Carboxy-1-hydroxypropyl-ThPP + Enzyme N6-(lipoyl)lysine <=> [Dihydrolipoyllysine-residue succinyltransferase] S-succinyldihydrolipoyllysine + Thiamin diphosphate (R03316, EC 1.2.4.2). Catalysed by multifunctional 2-oxoglutarate metabolism enzyme: G7071_11035. Alternatively: 2-Oxoglutarate + Enzyme N6-(lipoyl)lysine <=> [Dihydrolipoyllysine-residue succinyltransferase] S-succinyldihydrolipoyllysine + CO2 (R01700, EC 1.2.4.2). Catalysed by multifunctional 2-oxoglutarate metabolism enzyme: G7071_11035.
(2) [Dihydrolipoyllysine-residue succinyltransferase] S-succinyldihydrolipoyllysine => Succinyl-CoA + Enzyme N6-(dihydrolipoyl)lysine. Succinyl-CoA + Enzyme N6-(dihydrolipoyl)lysine <=> CoA + [Dihydrolipoyllysine-residue succinyltransferase] S-succinyldihydrolipoyllysine (R02570, EC 2.3.1.61). Catalysed by multifunctional 2-oxoglutarate metabolism enzyme: G7071_11035.
(3) Enzyme N6-(dihydrolipoyl)lysine => Enzyme N6-(lipoyl)lysine. Enzyme N6-(dihydrolipoyl)lysine + NAD+ <=> Enzyme N6-(lipoyl)lysine + NADH + H+ (R07618, EC 1.8.1.4). Catalysed by dihydrolipoyl dehydrogenase: lpdA (G7071_08975), lpdA (G7071_13085).
Alternative to steps 1-2: 2-Oxoglutarate <=> Succinyl-CoA. 2 Reduced ferredoxin + Succinyl-CoA + CO2 + 2 H+ <=> 2 Oxidized ferredoxin + 2-Oxoglutarate + CoA (R01197, EC 1.2.7.11, 1.2.7.3). Catalysed by 2-oxoglutarate/2-oxoacid ferredoxin oxidoreductase subunit alpha: G7071_02475; 2-oxoglutarate/2-oxoacid ferredoxin oxidoreductase subunit beta: G7071_02480.
(4) Succinyl-CoA <=> Succinate. ATP + Succinate + CoA <=> ADP + Orthophosphate + Succinyl-CoA (R00405, EC 6.2.1.5). Catalysed by succinyl-CoA synthetase alpha subunit: sucD (G7071_08680); succinyl-CoA synthetase beta subunit: sucC (G7071_08675).
(5) Succinate <=> Fumarate. Quinone + Succinate <=> Hydroquinone + Fumarate (R02164, EC 1.3.5.1). Catalysed by succinate dehydrogenase flavoprotein subunit: G7071_08785; succinate dehydrogenase iron-sulfur subunit: G7071_08765, G7071_08790; succinate dehydrogenase cytochrome b subunit: G7071_08775.
(6) Fumarate <=> (S)-Malate. (S)-Malate <=> Fumarate + H2O (R01082, EC 4.2.1.2). Catalysed by fumarate hydratase, class I: G7071_00875; fumarate hydratase, class II: G7071_00895.
(7) (S)-Malate <=> Oxaloacetate. (S)-Malate + NAD+ <=> Oxaloacetate + NADH + H+ (R00342, EC 1.1.1.37). Catalysed by malate dehydrogenase: G7071_08720.

Reaction sequence 3
(1) beta-D-Glucose 6-phosphate => D-Glucono-1,5-lactone 6-phosphate. beta-D-Glucose 6-phosphate + NADP+ <=> D-Glucono-1,5-lactone 6-phosphate + NADPH + H+ (R02736, EC 1.1.1.363, 1.1.1.49). Catalysed by glucose-6-phosphate 1-dehydrogenase: G7071_15520. Alternatively: beta-D-Glucose 6-phosphate + NAD+ <=> D-Glucono-1,5-lactone 6-phosphate + NADH + H+ (R10907, EC 1.1.1.363). Catalysed by glucose-6-phosphate 1-dehydrogenase: G7071_15520.
(2) D-Glucono-1,5-lactone 6-phosphate => 6-Phospho-D-gluconate. D-Glucono-1,5-lactone 6-phosphate + H2O <=> 6-Phospho-D-gluconate (R02035, EC 3.1.1.31). Catalysed by 6-phosphogluconolactonase: pgl (G7071_15530).
(3) 6-Phospho-D-gluconate => D-Ribulose 5-phosphate. 6-Phospho-D-gluconate + NADP+ <=> D-Ribulose 5-phosphate + CO2 + NADPH + H+ (R01528, EC 1.1.1.44). Catalysed by 6-phosphogluconate dehydrogenase: gnd (G7071_05210). Alternatively: 6-Phospho-D-gluconate + NAD+ <=> D-Ribulose 5-phosphate + CO2 + NADH + H+ (R10221, EC 1.1.1.343). Catalysed by 6-phosphogluconate dehydrogenase: gnd.

Reaction sequence 4
(1) D-Fructose 6-phosphate + D-Glyceraldehyde 3-phosphate <=> D-Erythrose 4-phosphate + D-Xylulose 5-phosphate (R01067, EC 2.2.1.1). Catalysed by transketolase: G7071_15505.
(2) D-Erythrose 4-phosphate + D-Fructose 6-phosphate <=> Sedoheptulose 7-phosphate + D-Glyceraldehyde 3-phosphate. Sedoheptulose 7-phosphate + D-Glyceraldehyde 3-phosphate <=> D-Erythrose 4-phosphate + D-Fructose 6-phosphate (R08575, EC 2.2.1.2). Catalysed by transaldolase: tal (G7071_15510).
(3) Sedoheptulose 7-phosphate + D-Glyceraldehyde 3-phosphate <=> D-Ribose 5-phosphate + D-Xylulose 5-phosphate (R01641, EC 2.2.1.1). Catalysed by transketolase: G7071_15505.
(4) D-Xylulose 5-phosphate <=> D-Ribulose 5-phosphate. D-Ribulose 5-phosphate <=> D-Xylulose 5-phosphate (R01529, EC 5.1.3.1). Catalysed by ribulose-phosphate 3-epimerase: rpe (G7071_14135).
(5) D-Ribulose 5-phosphate <=> D-Ribose 5-phosphate. D-Ribose 5-phosphate <=> D-Ribulose 5-phosphate (R01056, EC 5.3.1.6). Catalysed by ribose 5-phosphate isomerase B: G7071_18390.

Reaction sequence 5
(1) 3-Phospho-D-glycerate => 3-Phosphonooxypyruvate. 3-Phospho-D-glycerate + NAD+ <=> 3-Phosphonooxypyruvate + NADH + H+ (R01513, EC 1.1.1.95). Catalysed by D-3-phosphoglycerate dehydrogenase / 2-oxoglutarate reductase: serA (G7071_12525), G7071_17970.
(2) 3-Phosphonooxypyruvate => O-Phospho-L-serine. O-Phospho-L-serine + 2-Oxoglutarate <=> 3-Phosphonooxypyruvate + L-Glutamate (R04173, EC 2.6.1.52). Catalysed by phosphoserine aminotransferase: G7071_02165.
(3) O-Phospho-L-serine => L-Serine. O-Phospho-L-serine + H2O <=> L-Serine + Orthophosphate (R00582, EC 3.1.3.3). Catalysed by phosphoserine phosphatase: serB (G7071_15270).

Reaction sequence 6
(1) Propanoyl-CoA => (S)-Methylmalonyl-CoA. ATP + Propanoyl-CoA + HCO3- <=> ADP + Orthophosphate + (S)-Methylmalonyl-CoA (R01859, EC 6.4.1.3). Catalysed by acetyl-CoA/propionyl-CoA/long-chain acyl-CoA carboxylase, biotin carboxylase, biotin carboxyl carrier protein: G7071_04820, G7071_09010; acetyl-CoA/propionyl-CoA carboxylase carboxyl transferase subunit: G7071_12035; propionyl-CoA/long-chain acyl-CoA carboxylase carboxyl transferase subunit: G7071_09080; acyl-CoA carboxylase epsilon subunit: G7071_09075.
(2) (S)-Methylmalonyl-CoA => (R)-Methylmalonyl-CoA. (R)-Methylmalonyl-CoA <=> (S)-Methylmalonyl-CoA (R02765, EC 5.1.99.1). Catalysed by methylmalonyl-CoA/ethylmalonyl-CoA epimerase: mce (G7071_11250).
(3) (R)-Methylmalonyl-CoA <=> Succinyl-CoA (R00833, EC 5.4.99.2). Catalysed by methylmalonyl-CoA mutase: G7071_08800, scpA (G7071_08805).

Reaction sequence 7 (genes listed for only part of it)
(1) CO2 + D-Ribulose 1,5-bisphosphate => 3-Phospho-D-glycerate. Reaction R00024. No gene is listed for this step.
(2) 3-Phospho-D-glycerate <=> 3-Phospho-D-glyceroyl phosphate. Reaction R01512 (G7071_15555), as in step 3 of reaction sequence 1.
(3) 3-Phospho-D-glyceroyl phosphate <=> D-Glyceraldehyde 3-phosphate. Reaction R01061 (gap), as in step 2 of reaction sequence 1.
(4) D-Glyceraldehyde 3-phosphate <=> Glycerone phosphate. Reaction R01015 (G7071_15550), as in step 1 of reaction sequence 1.
(5) D-Glyceraldehyde 3-phosphate + Glycerone phosphate <=> D-Fructose 1,6-bisphosphate. D-Fructose 1,6-bisphosphate <=> Glycerone phosphate + D-Glyceraldehyde 3-phosphate (R01068, EC 4.1.2.13). Catalysed by fructose-bisphosphate aldolase, class II: fbaA (G7071_06660).
(6) D-Fructose 1,6-bisphosphate => D-Fructose 6-phosphate. D-Fructose 1,6-bisphosphate + H2O <=> D-Fructose 6-phosphate + Orthophosphate (R00762, EC 3.1.3.11). Catalysed by fructose-1,6-bisphosphatase II: glpX (G7071_00785).
(7) D-Fructose 6-phosphate + D-Glyceraldehyde 3-phosphate <=> D-Erythrose 4-phosphate + D-Xylulose 5-phosphate. Reaction R01067 (G7071_15505), as in step 1 of reaction sequence 4.
(8) D-Erythrose 4-phosphate + Glycerone phosphate => Sedoheptulose 1,7-bisphosphate. Sedoheptulose 1,7-bisphosphate <=> Glycerone phosphate + D-Erythrose 4-phosphate (R01829, EC 4.1.2.13). Catalysed by fructose-bisphosphate aldolase, class II: fbaA.
(9) From the product of step 7: D-Erythrose 4-phosphate + D-Fructose 6-phosphate <=> Sedoheptulose 7-phosphate + D-Glyceraldehyde 3-phosphate. Reaction R08575 (tal), as in step 2 of reaction sequence 4.
(10) From the product of step 8: Sedoheptulose 1,7-bisphosphate => Sedoheptulose 7-phosphate. Reaction R01845. No gene is listed for this step.
(11) Sedoheptulose 7-phosphate + D-Glyceraldehyde 3-phosphate <=> D-Ribose 5-phosphate + D-Xylulose 5-phosphate. Reaction R01641 (G7071_15505), as in step 3 of reaction sequence 4.
(12) D-Ribose 5-phosphate <=> D-Ribulose 5-phosphate. Reaction R01056 (G7071_18390), as in step 5 of reaction sequence 4.
(13) From the product of step 11: D-Xylulose 5-phosphate <=> D-Ribulose 5-phosphate. Reaction R01529 (rpe), as in step 4 of reaction sequence 4.
(14) D-Ribulose 5-phosphate => D-Ribulose 1,5-bisphosphate. Reaction R01523. No gene is listed for this step.

Reaction sequence 8 (genes listed for only part of it)
(1) alpha-D-Glucose => alpha-D-Glucose 6-phosphate. ATP + alpha-D-Glucose <=> ADP + alpha-D-Glucose 6-phosphate (R01786, EC 2.7.1.2). Catalysed by glucokinase: G7071_16980. Alternatively: Polyphosphate + alpha-D-Glucose <=> Polyphosphate + alpha-D-Glucose 6-phosphate (R02189, EC 2.7.1.63). Catalysed by polyphosphate glucokinase: G7071_04990.
(2) alpha-D-Glucose 6-phosphate <=> D-Fructose 6-phosphate. Reaction R13199. No gene is listed for this step.
(3) D-Fructose 6-phosphate => D-Fructose 1,6-bisphosphate. ATP + D-Fructose 6-phosphate <=> ADP + D-Fructose 1,6-bisphosphate (R00756, EC 2.7.1.11). Catalysed by ATP-dependent phosphofructokinase / diphosphate-dependent phosphofructokinase: G7071_16925.
(4) D-Fructose 1,6-bisphosphate <=> Glycerone phosphate + D-Glyceraldehyde 3-phosphate. Reaction R01068 (fbaA), as in step 5 of reaction sequence 7.
(5) Glycerone phosphate <=> D-Glyceraldehyde 3-phosphate. Reaction R01015 (G7071_15550), as in step 1 of reaction sequence 1.
(6) D-Glyceraldehyde 3-phosphate <=> 3-Phospho-D-glyceroyl phosphate. Reaction R01061 (gap), as in step 2 of reaction sequence 1.
(7) 3-Phospho-D-glyceroyl phosphate <=> 3-Phospho-D-glycerate. Reaction R01512 (G7071_15555), as in step 3 of reaction sequence 1.
(8) 3-Phospho-D-glycerate <=> 2-Phospho-D-glycerate. Reaction R01518 (G7071_07455, G7071_10165, G7071_14525), as in step 4 of reaction sequence 1.
(9) 2-Phospho-D-glycerate <=> Phosphoenolpyruvate. Reaction R00658 (eno), as in step 5 of reaction sequence 1.
(10) Phosphoenolpyruvate => Pyruvate. Reaction R00200 (pyk), as in step 6 of reaction sequence 1.

Reaction sequence 9 (genes listed for only part of it)
(1) Acetyl-CoA <=> Pyruvate. 2 Reduced ferredoxin + Acetyl-CoA + CO2 + 2 H+ <=> 2 Oxidized ferredoxin + Pyruvate + CoA (R01196, EC 1.2.7.1, 1.2.7.11). Catalysed by pyruvate ferredoxin oxidoreductase alpha subunit: porA (G7071_16500); pyruvate ferredoxin oxidoreductase beta subunit: G7071_16505; pyruvate ferredoxin oxidoreductase gamma subunit: G7071_16495; 2-oxoglutarate/2-oxoacid ferredoxin oxidoreductase subunit alpha: G7071_02475; 2-oxoglutarate/2-oxoacid ferredoxin oxidoreductase subunit beta: G7071_02480.
(2) Pyruvate => Phosphoenolpyruvate. ATP + Pyruvate + H2O <=> AMP + Phosphoenolpyruvate + Orthophosphate (R00199, EC 2.7.9.2). Catalysed by pyruvate, water dikinase: G7071_16520.
(3) Phosphoenolpyruvate => Oxaloacetate. Reaction R00345. No gene is listed for this step.
(4) Oxaloacetate <=> (S)-Malate. Reaction R00342 (G7071_08720), as in step 7 of reaction sequence 2.
(5) (S)-Malate <=> Fumarate. Reaction R01082 (G7071_00875, G7071_00895), as in step 6 of reaction sequence 2.
(6) Fumarate <=> Succinate. Reaction R02164 (G7071_08785, G7071_08765, G7071_08790, G7071_08775), as in step 5 of reaction sequence 2.
(7) Succinate <=> Succinyl-CoA. Reaction R00405 (sucD, sucC), as in step 4 of reaction sequence 2.
(8) Succinyl-CoA <=> 2-Oxoglutarate. Reaction R01197 (G7071_02475, G7071_02480), as in the alternative to steps 1-2 of reaction sequence 2.
(9) 2-Oxoglutarate <=> Isocitrate. Isocitrate + NADP+ <=> 2-Oxoglutarate + CO2 + NADPH + H+ (R00267, EC 1.1.1.42). Catalysed by isocitrate dehydrogenase: G7071_08735.
(10) Isocitrate => cis-Aconitate. Reaction R01900. No gene is listed for this step.
(11) cis-Aconitate => Citrate. Reaction R01325. No gene is listed for this step.
(12) Citrate => (3S)-Citryl-CoA. Reaction R01322. No gene is listed for this step.
(13) (3S)-Citryl-CoA => Oxaloacetate + Acetyl-CoA. Reaction R00354. No gene is listed for this step.

Further reactions
Acetyl-CoA => Malonyl-CoA. ATP + Acetyl-CoA + HCO3- <=> ADP + Orthophosphate + Malonyl-CoA (R00742, EC 6.4.1.2). Catalysed by acetyl-CoA/propionyl-CoA/long-chain acyl-CoA carboxylase, biotin carboxylase, biotin carboxyl carrier protein: G7071_04820, G7071_09010; acetyl-CoA/propionyl-CoA carboxylase carboxyl transferase subunit: G7071_12035.
3-Hydroxypropionyl-CoA => Propenoyl-CoA. 3-Hydroxypropionyl-CoA <=> Propenoyl-CoA + H2O (R03045, EC 4.2.1.17). Catalysed by 3-hydroxyacyl-CoA dehydrogenase / enoyl-CoA hydratase / 3-hydroxybutyryl-CoA epimerase: G7071_05830.
L-Malyl-CoA <=> Acetyl-CoA + Glyoxylate (R00473, EC 4.1.3.24). Catalysed by malyl-CoA/(S)-citramalyl-CoA lyase: G7071_06375.
Propanoyl-CoA <=> L-erythro-3-Methylmalyl-CoA. Propanoyl-CoA + Glyoxylate <=> L-erythro-3-Methylmalyl-CoA (R00934, EC 4.1.3.24). Catalysed by malyl-CoA/(S)-citramalyl-CoA lyase: G7071_06375.
L-erythro-3-Methylmalyl-CoA <=> 2-Methylfumaryl-CoA. L-erythro-3-Methylmalyl-CoA <=> 2-Methylfumaryl-CoA + H2O (R05076, EC 4.2.1.148). Catalysed by 2-methylfumaryl-CoA hydratase: G7071_09440.
(3S)-Citramalyl-CoA <=> Acetyl-CoA + Pyruvate (R00237, EC 4.1.3.25). Catalysed by malyl-CoA/(S)-citramalyl-CoA lyase: G7071_06375.
Crotonoyl-CoA <=> (S)-3-Hydroxybutanoyl-CoA. (S)-3-Hydroxybutanoyl-CoA <=> Crotonoyl-CoA + H2O (R03026, EC 4.2.1.150, 4.2.1.17). Catalysed by short-chain-enoyl-CoA hydratase: G7071_05795; 3-hydroxyacyl-CoA dehydrogenase / enoyl-CoA hydratase / 3-hydroxybutyryl-CoA epimerase: G7071_05830.
(S)-3-Hydroxybutanoyl-CoA <=> Acetoacetyl-CoA. (S)-3-Hydroxybutanoyl-CoA + NAD+ <=> Acetoacetyl-CoA + NADH + H+ (R01975, EC 1.1.1.35). Catalysed by 3-hydroxyacyl-CoA dehydrogenase / enoyl-CoA hydratase / 3-hydroxybutyryl-CoA epimerase: G7071_05830.
Acetoacetyl-CoA <=> Acetyl-CoA. 2 Acetyl-CoA <=> CoA + Acetoacetyl-CoA (R00238, EC 2.3.1.9). Catalysed by acetyl-CoA C-acetyltransferase: G7071_05825, G7071_11255, G7071_12395, G7071_12610, G7071_12850, G7071_12970, G7071_13990, G7071_15765, G7071_15775, G7071_15885, G7071_18475.
(2S)-Ethylmalonyl-CoA <=> (2R)-Ethylmalonyl-CoA (R09979, EC 5.1.99.1). Catalysed by methylmalonyl-CoA/ethylmalonyl-CoA epimerase: mce.
Hydrogen peroxide => Oxygen. 2 Hydrogen peroxide <=> Oxygen + 2 H2O (R00009, EC 1.11.1.6). Catalysed by catalase: G7071_03350.
Glycine => L-Serine. 5,10-Methylenetetrahydrofolate + Glycine + H2O <=> Tetrahydrofolate + L-Serine (R00945, EC 2.1.2.1). Catalysed by glycine hydroxymethyltransferase: G7071_13310.
Glycine => Ammonia. Glycine + Tetrahydrofolate + NAD+ <=> 5,10-Methylenetetrahydrofolate + Ammonia + CO2 + NADH + H+ (R01221, EC 1.4.1.27). Catalysed by dihydrolipoyl dehydrogenase: lpdA; glycine cleavage system H protein: gcvH (G7071_14580).
(S)-Malate <=> Pyruvate. (S)-Malate + NAD+ <=> Pyruvate + CO2 + NADH + H+ (R00214, EC 1.1.1.38). Catalysed by malate dehydrogenase (oxaloacetate-decarboxylating): G7071_05005, G7071_10995.
Acetyl phosphate <=> Acetyl-CoA. Acetyl-CoA + Orthophosphate <=> CoA + Acetyl phosphate (R00230, EC 2.3.1.8). Catalysed by phosphate acetyltransferase: G7071_12930.
Acetate => Acetyl-CoA. ATP + Acetate + CoA <=> AMP + Diphosphate + Acetyl-CoA (R00235, EC 6.2.1.1). Catalysed by acetyl-CoA synthetase: acs (G7071_03585), G7071_11670.
10-Formyltetrahydrofolate => 5,10-Methenyltetrahydrofolate. 5,10-Methenyltetrahydrofolate + H2O <=> 10-Formyltetrahydrofolate + H+ (R01655, EC 3.5.4.9). Catalysed by methylenetetrahydrofolate dehydrogenase (NADP+) / methenyltetrahydrofolate cyclohydrolase: G7071_08710.
5,10-Methenyltetrahydrofolate => 5,10-Methylenetetrahydrofolate. 5,10-Methylenetetrahydrofolate + NADP+ <=> 5,10-Methenyltetrahydrofolate + NADPH (R01220, EC 1.5.1.5). Catalysed by methylenetetrahydrofolate dehydrogenase (NADP+) / methenyltetrahydrofolate cyclohydrolase: G7071_08710.
5,10-Methylenetetrahydrofolate => 5-Methyltetrahydrofolate. 5-Methyltetrahydrofolate + NAD+ <=> 5,10-Methylenetetrahydrofolate + NADH + H+ (R07168, EC 1.5.1.54). Catalysed by methylenetetrahydrofolate reductase (NADH): metF (G7071_16850).
Propanoyl-CoA => Propenoyl-CoA. Propanoyl-CoA + Oxygen <=> Propenoyl-CoA + Hydrogen peroxide (R12356, EC 1.3.3.6). Catalysed by acyl-CoA oxidase: G7071_03010.
3-Oxopropanoate => Acetyl-CoA. 3-Oxopropanoate + CoA + NAD+ <=> Acetyl-CoA + CO2 + NADH + H+ (R00705, EC 1.2.1.18, 1.2.1.27). Catalysed by malonate-semialdehyde dehydrogenase (acetylating) / methylmalonate-semialdehyde dehydrogenase: G7071_10555.
3-Oxopropanoate => Acetyl-CoA. 3-Oxopropanoate + CoA + NADP+ <=> Acetyl-CoA + CO2 + NADPH + H+ (R00706, EC 1.2.1.18). Catalysed by malonate-semialdehyde dehydrogenase (acetylating) / methylmalonate-semialdehyde dehydrogenase: G7071_10555.
Dihydrolipoylprotein => Lipoylprotein. Dihydrolipoylprotein + NAD+ <=> Lipoylprotein + NADH + H+ (R03815, EC 1.8.1.4). Catalysed by dihydrolipoyl dehydrogenase: lpdA.
Oxaloacetate + Acetyl-CoA <=> Citrate. Citrate + CoA <=> Acetyl-CoA + H2O + Oxaloacetate (R00351, EC 2.3.3.1). Catalysed by citrate synthase: G7071_02150, G7071_08255.
O-Acetyl-L-serine + Hydrogen sulfide => L-Cysteine. O-Acetyl-L-serine + Hydrogen sulfide <=> L-Cysteine + Acetate (R00897, EC 2.5.1.47). Catalysed by cysteine synthase: G7071_06405.
D-Ribose 5-phosphate <=> 5-Phospho-alpha-D-ribose 1-diphosphate. ATP + D-Ribose 5-phosphate <=> AMP + 5-Phospho-alpha-D-ribose 1-diphosphate (R01049, EC 2.7.6.1). Catalysed by ribose-phosphate pyrophosphokinase: G7071_01265.
Pyruvate => Acetyl-CoA. Pyruvate + CoA + NAD+ <=> Acetyl-CoA + CO2 + NADH + H+ (R00209, EC 1.2.1.104). Catalysed by dihydrolipoyl dehydrogenase: lpdA.
Butanoyl-CoA => Crotonoyl-CoA. Butanoyl-CoA + FAD <=> FADH2 + Crotonoyl-CoA (R01175, EC 1.3.3.6). Catalysed by acyl-CoA oxidase: G7071_03010.
Crotonoyl-CoA => Butanoyl-CoA. Butanoyl-CoA + NADP+ <=> Crotonoyl-CoA + NADPH + H+ (R09738, EC 1.3.1.86). Catalysed by crotonyl-CoA reductase: ccrA (G7071_11245).
(S)-3-Hydroxybutanoyl-CoA <=> Acetoacetyl-CoA. (S)-3-Hydroxybutanoyl-CoA + NADP+ <=> Acetoacetyl-CoA + NADPH + H+ (R01976, EC 1.1.1.157). Catalysed by 3-hydroxybutyryl-CoA dehydrogenase: G7071_05800, G7071_11195, G7071_11200, G7071_12830.
2-Oxoglutarate => Succinyl-CoA. 2-Oxoglutarate + CoA + NAD+ <=> Succinyl-CoA + CO2 + NADH + H+ (R08549, EC 1.2.1.105). Catalysed by dihydrolipoyl dehydrogenase: lpdA; multifunctional 2-oxoglutarate metabolism enzyme: G7071_11035.
L-Serine => Ammonia + Pyruvate. L-Serine <=> Pyruvate + Ammonia (R00220, EC 4.3.1.19). Catalysed by threonine dehydratase: G7071_00985.
Ammonia => Carbamoyl phosphate. ATP + Ammonia + HCO3- <=> ADP + Carbamoyl phosphate + H2O (R00150, EC 2.7.2.2). Catalysed by carbamate kinase: arcC (G7071_14655).
Formate => CO2. Formate + NAD+ <=> H+ + CO2 + NADH (R00519, EC 1.17.1.9). Catalysed by formate dehydrogenase major subunit: G7071_04950; formate dehydrogenase iron-sulfur subunit: G7071_04945.
D-Gluconic acid => 6-Phospho-D-gluconate. ATP + D-Gluconic acid <=> ADP + 6-Phospho-D-gluconate (R01737, EC 2.7.1.12). Catalysed by gluconokinase: G7071_08930.

Name of this pathway: Carbon metabolism - Nocardioides piscis
KEGG pathway npi01200
Class: Pathway map

Carbon metabolism is the most basic aspect of life. This map presents an overall view of central carbon metabolism, where the number of carbons is shown for each compound denoted by a circle, excluding a cofactor (CoA, CoM, THF, or THMPT) that is replaced by an asterisk. The map contains carbon utilization pathways of glycolysis (map00010), pentose phosphate pathway (map00030), and citrate cycle (map00020), and six known carbon fixation pathways (map00710 and map00720) as well as some pathways of methane metabolism (map00680). The six carbon fixation pathways are: (1) reductive pentose phosphate cycle (Calvin cycle) in plants and cyanobacteria that perform oxygenic photosynthesis, (2) reductive citrate cycle in photosynthetic green sulfur bacteria and some chemolithoautotrophs, (3) 3-hydroxypropionate bi-cycle in photosynthetic green nonsulfur bacteria, two variants of 4-hydroxybutyrate pathways in Crenarchaeota called (4) hydroxypropionate-hydroxybutyrate cycle and (5) dicarboxylate-hydroxybutyrate cycle, and (6) reductive acetyl-CoA pathway in methanogenic bacteria.

Modules complete in this genome
Serine biosynthesis, glycerate-3P => serine (M00020)
Citrate cycle, second carbon oxidation, 2-oxoglutarate => oxaloacetate (M00011)
Glycolysis, core module involving three-carbon compounds (M00002)
PRPP biosynthesis, ribose-5P => PRPP (M00005)
Pentose phosphate pathway, oxidative phase, glucose-6P => ribulose-5P (M00006)
Pentose phosphate pathway, non-oxidative phase, fructose-6P => ribose-5P (M00007)
Propanoyl-CoA metabolism, propanoyl-CoA => succinyl-CoA (M00741)
